iSSON_1240 (pascalaldo/bigg_models_data): Folate Metabolism
Organism: an organism or community that the file does not name
8 reactions and 9 genes.

reaction | equation | compartment | EC | gene rule | PMID
Aminomethyltransferase | H+ + 5-Formyltetrahydrofolate -> 5,10-Methenyltetrahydrofolate + H2O | cytosol | 2.1.2.10 | SSON_3064 | -
methenyltetrahydrofolate cyclohydrolase | 5,10-Methenyltetrahydrofolate + H2O <-> 10-Formyltetrahydrofolate + H+ | cytosol | 1.5.1.15, 3.5.4.9 | SSON_0489 | -
formyltetrahydrofolate deformylase | 10-Formyltetrahydrofolate + H2O -> 5,6,7,8-Tetrahydrofolate + H+ + Formate | cytosol | 3.5.1.10 | SSON_1947 | -
formate-tetrahydrofolate ligase | ATP + 5,6,7,8-Tetrahydrofolate + Formate -> 10-Formyltetrahydrofolate + ADP + Phosphate | cytosol | 6.3.4.3 | - | -
Glycine Cleavage System | 5,6,7,8-Tetrahydrofolate + NAD+ + Glycine -> Ammonium + CO2 + NADH + 5,10-Methylenetetrahydrofolate | cytosol | 1.4.4.2, 1.8.1.4, 2.1.2.10 | SSON_3057 and SSON_3056 and SSON_3058 and SSON_0124 | -
methylenetetrahydrofolate dehydrogenase (NADP) | NADP+ + 5,10-Methylenetetrahydrofolate <-> NADPH + 5,10-Methenyltetrahydrofolate | cytosol | 1.5.1.5 | SSON_0489 | -
Tetrahydrofolate aminomethyltransferase | 5,10-Methenyltetrahydrofolate + H2O -> H+ + 5-Formyltetrahydrofolate | cytosol | 2.1.2.10 | SSON_2634 | -
5,10-methylenetetrahydrofolate reductase (NADH) | NADH + 2 H+ + 5,10-Methylenetetrahydrofolate -> NAD+ + 5-Methyltetrahydrofolate | cytosol | 1.5.1.20 | SSON_4115 | -

Genes: SSON_3064, SSON_1947, SSON_3057, SSON_3056, SSON_3058, SSON_0124, SSON_0489, SSON_4115, SSON_2634